One subsystem of AGORA 1.03 Tatumella ptyseos ATCC 33301, a genome-scale metabolic model of Tatumella ptyseos ATCC 33301: 3 reactions and 2 genes.

1. Dimethylallyltranstransferase, EC 2.5.1.1
   Dimethylallyl diphosphate + Isopentenyl diphosphate => Geranyl diphosphate + Diphosphate  (cytosol)
   Genes: unknown gene and g.206562.CDS.734 and unknown genes

2. Geranyltranstransferase, EC 2.5.1.10
   Geranyl diphosphate + Isopentenyl diphosphate => Farnesyl diphosphate + Diphosphate  (cytosol)
   Genes: unknown genes and g.206562.CDS.734 and unknown gene

3. (S)-2,3-epoxysqualene synthase
   lanosterol => (S)-2,3-epoxysqualene  (cytosol)
   Genes: g.206562.CDS.1321

Genes: g.206562.CDS.734, g.206562.CDS.1321

Subsystem: Cholesterol metabolism